irreversible_cochliobolus_maize_leaf_community (niazchebuet/mazie_CH): Reactions with no subsystem (part 136 of 174)
Organism: an organism or community that the file does not name
3767 reactions and 3447 genes.

3102. (fwd) (MR00448[q]_FWD)
   Indole-3-Glycol + NAD -> (Indol-3-Yl)Glycolaldehyde + NADH + H+  (q)
   Genes: GRMZM2G070279 or GRMZM2G002304 or GRMZM2G070279 or GRMZM2G344911 or GRMZM2G070279 or GRMZM2G445384 or GRMZM2G070279 or GRMZM2G018251 or GRMZM2G070279 or GRMZM2G316789 or GRMZM2G070279 or GRMZM2G374313 or GRMZM2G070279 or GRMZM2G097981 or GRMZM2G070279 or GRMZM2G000586 or GRMZM2G070279 or GRMZM2G403313 or GRMZM2G070279 or GRMZM2G152258 or GRMZM2G070279 or GRMZM2G358051 or GRMZM2G070279 or GRMZM2G135277 or GRMZM2G070279 or GRMZM2G118183 or GRMZM2G070279 or GRMZM2G416110 or GRMZM2G070279 or GRMZM2G099696 or GRMZM2G070279 or GRMZM2G025243 or GRMZM2G070279 or GRMZM2G059361 or GRMZM2G070279 or GRMZM5G853065 or GRMZM2G070279 or GRMZM2G141256 or GRMZM2G070279 or GRMZM2G128577 or GRMZM2G070279 or GRMZM2G308351 or GRMZM2G070279 or GRMZM2G109743 or GRMZM2G070279 or GRMZM2G053958 or GRMZM2G070279 or GRMZM2G147191 or GRMZM2G070279 or GRMZM2G076981 or GRMZM2G070279 or GRMZM2G006119 or GRMZM2G070279 or GRMZM2G025885 or GRMZM2G070279 or GRMZM2G018037 or GRMZM2G070279 or GRMZM2G041694 or GRMZM2G070279 or sca1 or GRMZM2G070279 or gpm720 or GRMZM2G070279 or GRMZM2G043602 or GRMZM2G070279 or GRMZM2G128146 or GRMZM2G070279 or gl8 or GRMZM2G070279 or fdh1 or GRMZM2G070279 or adh2 or GRMZM2G070279 or GRMZM2G047800 or GRMZM2G070279 or GRMZM2G087323 or GRMZM2G070279 or GRMZM2G149272 or GRMZM2G070279 or GRMZM2G005107 or GRMZM2G070279 or GRMZM2G065171 or GRMZM2G070279 or GRMZM2G108338 or GRMZM2G070279 or GRMZM2G351023 or GRMZM2G070279 or GRMZM2G069523 or GRMZM2G070279 or GRMZM2G003692 or GRMZM2G070279 or GRMZM2G308463 or GRMZM2G070279 or GRMZM2G066840 or GRMZM2G070279 or GRMZM2G154007 or GRMZM2G070279 or GRMZM2G397055 or GRMZM2G070279 or GRMZM2G141799 or GRMZM2G070279 or ts2 or GRMZM2G070279 or GRMZM2G464885 or GRMZM2G070279 or GRMZM2G152981 or GRMZM2G070279 or GRMZM2G152975 or GRMZM2G070279 or GRMZM2G115442 or GRMZM2G070279 or adh1 or GRMZM2G070279 or GRMZM2G156739 or GRMZM2G002304 or GRMZM2G344911 or GRMZM2G002304 or GRMZM2G445384 or GRMZM2G002304 or GRMZM2G018251 or GRMZM2G002304 or GRMZM2G316789 or GRMZM2G002304 or GRMZM2G374313 or GRMZM2G002304 or GRMZM2G097981 or GRMZM2G002304 or GRMZM2G000586 or GRMZM2G002304 or GRMZM2G403313 or GRMZM2G002304 or GRMZM2G152258 or GRMZM2G002304 or GRMZM2G358051 or GRMZM2G002304 or GRMZM2G135277 or GRMZM2G002304 or GRMZM2G118183 or GRMZM2G002304 or GRMZM2G416110 or GRMZM2G002304 or GRMZM2G099696 or GRMZM2G002304 or GRMZM2G025243 or GRMZM2G002304 or GRMZM2G059361 or GRMZM2G002304 or GRMZM5G853065 or GRMZM2G002304 or GRMZM2G141256 or GRMZM2G002304 or GRMZM2G128577 or GRMZM2G002304 or GRMZM2G308351 or GRMZM2G002304 or GRMZM2G109743 or GRMZM2G002304 or GRMZM2G053958 or GRMZM2G002304 or GRMZM2G147191 or GRMZM2G002304 or GRMZM2G076981 or GRMZM2G002304 or GRMZM2G006119 or GRMZM2G002304 or GRMZM2G025885 or GRMZM2G002304 or GRMZM2G018037 or GRMZM2G002304 or GRMZM2G041694 or GRMZM2G002304 or sca1 or GRMZM2G002304 or gpm720 or GRMZM2G002304 or GRMZM2G043602 or GRMZM2G002304 or GRMZM2G128146 or GRMZM2G002304 or gl8 or GRMZM2G002304 or fdh1 or GRMZM2G002304 or adh2 or GRMZM2G002304 or GRMZM2G047800 or GRMZM2G002304 or GRMZM2G087323 or GRMZM2G002304 or GRMZM2G149272 or GRMZM2G002304 or GRMZM2G005107 or GRMZM2G002304 or GRMZM2G065171 or GRMZM2G002304 or GRMZM2G108338 or GRMZM2G002304 or GRMZM2G351023 or GRMZM2G002304 or GRMZM2G069523 or GRMZM2G002304 or GRMZM2G003692 or GRMZM2G002304 or GRMZM2G308463 or GRMZM2G002304 or GRMZM2G066840 or GRMZM2G002304 or GRMZM2G154007 or GRMZM2G002304 or GRMZM2G397055 or GRMZM2G002304 or GRMZM2G141799 or GRMZM2G002304 or ts2 or GRMZM2G002304 or GRMZM2G464885 or GRMZM2G002304 or GRMZM2G152981 or GRMZM2G002304 or GRMZM2G152975 or GRMZM2G002304 or GRMZM2G115442 or GRMZM2G002304 or adh1 or GRMZM2G002304 or GRMZM2G156739 or GRMZM2G344911 or GRMZM2G445384 or GRMZM2G344911 or GRMZM2G018251 or GRMZM2G344911 or GRMZM2G316789 or GRMZM2G344911 or GRMZM2G374313 or GRMZM2G344911 or GRMZM2G097981 or GRMZM2G344911 or GRMZM2G000586 or GRMZM2G344911 or GRMZM2G403313 or GRMZM2G344911 or GRMZM2G152258 or GRMZM2G344911 or GRMZM2G358051 or GRMZM2G344911 or GRMZM2G135277 or GRMZM2G344911 or GRMZM2G118183 or GRMZM2G344911 or GRMZM2G416110 or GRMZM2G344911 or GRMZM2G099696 or GRMZM2G344911 or GRMZM2G025243 or GRMZM2G344911 or GRMZM2G059361 or GRMZM2G344911 or GRMZM5G853065 or GRMZM2G344911 or GRMZM2G141256 or GRMZM2G344911 or GRMZM2G128577 or GRMZM2G344911 or GRMZM2G308351 or GRMZM2G344911 or GRMZM2G109743 or GRMZM2G344911 or GRMZM2G053958 or GRMZM2G344911 or GRMZM2G147191 or GRMZM2G344911 or GRMZM2G076981 or GRMZM2G344911 or GRMZM2G006119 or GRMZM2G344911 or GRMZM2G025885 or GRMZM2G344911 or GRMZM2G018037 or GRMZM2G344911 or GRMZM2G041694 or GRMZM2G344911 or sca1 or GRMZM2G344911 or gpm720 or GRMZM2G344911 or GRMZM2G043602 or GRMZM2G344911 or GRMZM2G128146 or GRMZM2G344911 or gl8 or GRMZM2G344911 or fdh1 or GRMZM2G344911 or adh2 or GRMZM2G344911 or GRMZM2G047800 or GRMZM2G344911 or GRMZM2G087323 or GRMZM2G344911 or GRMZM2G149272 or GRMZM2G344911 or GRMZM2G005107 or GRMZM2G344911 or GRMZM2G065171 or GRMZM2G344911 or GRMZM2G108338 or GRMZM2G344911 or GRMZM2G351023 or GRMZM2G344911 or GRMZM2G069523 or GRMZM2G344911 or GRMZM2G003692 or GRMZM2G344911 or GRMZM2G308463 or GRMZM2G344911 or GRMZM2G066840 or GRMZM2G344911 or GRMZM2G154007 or GRMZM2G344911 or GRMZM2G397055 or GRMZM2G344911 or GRMZM2G141799 or GRMZM2G344911 or ts2 or GRMZM2G344911 or GRMZM2G464885 or GRMZM2G344911 or GRMZM2G152981 or GRMZM2G344911 or GRMZM2G152975 or GRMZM2G344911 or GRMZM2G115442 or GRMZM2G344911 or adh1 or GRMZM2G344911 or GRMZM2G156739 or GRMZM2G445384 or GRMZM2G018251 or GRMZM2G445384 or GRMZM2G316789 or GRMZM2G445384 or GRMZM2G374313 or GRMZM2G445384 or GRMZM2G097981 or GRMZM2G445384 or GRMZM2G000586 or GRMZM2G445384 or GRMZM2G403313 or GRMZM2G445384 or GRMZM2G152258 or GRMZM2G445384 or GRMZM2G358051 or GRMZM2G445384 or GRMZM2G135277 or GRMZM2G445384 or GRMZM2G118183 or GRMZM2G445384 or GRMZM2G416110 or GRMZM2G445384 or GRMZM2G099696 or GRMZM2G445384 or GRMZM2G025243 or GRMZM2G445384 or GRMZM2G059361 or GRMZM2G445384 or GRMZM5G853065 or GRMZM2G445384 or GRMZM2G141256 or GRMZM2G445384 or GRMZM2G128577 or GRMZM2G445384 or GRMZM2G308351 or GRMZM2G445384 or GRMZM2G109743 or GRMZM2G445384 or GRMZM2G053958 or GRMZM2G445384 or GRMZM2G147191 or GRMZM2G445384 or GRMZM2G076981 or GRMZM2G445384 or GRMZM2G006119 or GRMZM2G445384 or GRMZM2G025885 or GRMZM2G445384 or GRMZM2G018037 or GRMZM2G445384 or GRMZM2G041694 or GRMZM2G445384 or sca1 or GRMZM2G445384 or gpm720 or GRMZM2G445384 or GRMZM2G043602 or GRMZM2G445384 or GRMZM2G128146 or GRMZM2G445384 or gl8 or GRMZM2G445384 or fdh1 or GRMZM2G445384 or adh2 or GRMZM2G445384 or GRMZM2G047800 or GRMZM2G445384 or GRMZM2G087323 or GRMZM2G445384 or GRMZM2G149272 or GRMZM2G445384 or GRMZM2G005107 or GRMZM2G445384 or GRMZM2G065171 or GRMZM2G445384 or GRMZM2G108338 or GRMZM2G445384 or GRMZM2G351023 or GRMZM2G445384 or GRMZM2G069523 or GRMZM2G445384 or GRMZM2G003692 or GRMZM2G445384 or GRMZM2G308463 or GRMZM2G445384 or GRMZM2G066840 or GRMZM2G445384 or GRMZM2G154007 or GRMZM2G445384 or GRMZM2G397055 or GRMZM2G445384 or GRMZM2G141799 or GRMZM2G445384 or ts2 or GRMZM2G445384 or GRMZM2G464885 or GRMZM2G445384 or GRMZM2G152981 or GRMZM2G445384 or GRMZM2G152975 or GRMZM2G445384 or GRMZM2G115442 or GRMZM2G445384 or adh1 or GRMZM2G445384 or GRMZM2G156739 or GRMZM2G018251 or GRMZM2G316789 or GRMZM2G018251 or GRMZM2G374313 or GRMZM2G018251 or GRMZM2G097981 or GRMZM2G018251 or GRMZM2G000586 or GRMZM2G018251 or GRMZM2G403313 or GRMZM2G018251 or GRMZM2G152258 or GRMZM2G018251 or GRMZM2G358051 or GRMZM2G018251 or GRMZM2G135277 or GRMZM2G018251 or GRMZM2G118183 or GRMZM2G018251 or GRMZM2G416110 or GRMZM2G018251 or GRMZM2G099696 or GRMZM2G018251 or GRMZM2G025243 or GRMZM2G018251 or GRMZM2G059361 or GRMZM2G018251 or GRMZM5G853065 or GRMZM2G018251 or GRMZM2G141256 or GRMZM2G018251 or GRMZM2G128577 or GRMZM2G018251 or GRMZM2G308351 or GRMZM2G018251 or GRMZM2G109743 or GRMZM2G018251 or GRMZM2G053958 or GRMZM2G018251 or GRMZM2G147191 or GRMZM2G018251 or GRMZM2G076981 or GRMZM2G018251 or GRMZM2G006119 or GRMZM2G018251 or GRMZM2G025885 or GRMZM2G018251 or GRMZM2G018037 or GRMZM2G018251 or GRMZM2G041694 or GRMZM2G018251 or sca1 or GRMZM2G018251 or gpm720 or GRMZM2G018251 or GRMZM2G043602 or GRMZM2G018251 or GRMZM2G128146 or GRMZM2G018251 or gl8 or GRMZM2G018251 or fdh1 or GRMZM2G018251 or adh2 or GRMZM2G018251 or GRMZM2G047800 or GRMZM2G018251 or GRMZM2G087323 or GRMZM2G018251 or GRMZM2G149272 or GRMZM2G018251 or GRMZM2G005107 or GRMZM2G018251 or GRMZM2G065171 or GRMZM2G018251 or GRMZM2G108338 or GRMZM2G018251 or GRMZM2G351023 or GRMZM2G018251 or GRMZM2G069523 or GRMZM2G018251 or GRMZM2G003692 or GRMZM2G018251 or GRMZM2G308463 or GRMZM2G018251 or GRMZM2G066840 or GRMZM2G018251 or GRMZM2G154007 or GRMZM2G018251 or GRMZM2G397055 or GRMZM2G018251 or GRMZM2G141799 or GRMZM2G018251 or ts2 or GRMZM2G018251 or GRMZM2G464885 or GRMZM2G018251 or GRMZM2G152981 or GRMZM2G018251 or GRMZM2G152975 or GRMZM2G018251 or GRMZM2G115442 or GRMZM2G018251 or adh1 or GRMZM2G018251 or GRMZM2G156739 or GRMZM2G316789 or GRMZM2G374313 or GRMZM2G316789 or GRMZM2G097981 or GRMZM2G316789 or GRMZM2G000586 or GRMZM2G316789 or GRMZM2G403313 or GRMZM2G316789 or GRMZM2G152258 or GRMZM2G316789 or GRMZM2G358051 or GRMZM2G316789 or GRMZM2G135277 or GRMZM2G316789 or GRMZM2G118183 or GRMZM2G316789 or GRMZM2G416110 or GRMZM2G316789 or GRMZM2G099696 or GRMZM2G316789 or GRMZM2G025243 or GRMZM2G316789 or GRMZM2G059361 or GRMZM2G316789 or GRMZM5G853065 or GRMZM2G316789 or GRMZM2G141256 or GRMZM2G316789 or GRMZM2G128577 or GRMZM2G316789 or GRMZM2G308351 or GRMZM2G316789 or GRMZM2G109743 or GRMZM2G316789 or GRMZM2G053958 or GRMZM2G316789 or GRMZM2G147191 or GRMZM2G316789 or GRMZM2G076981 or GRMZM2G316789 or GRMZM2G006119 or GRMZM2G316789 or GRMZM2G025885 or GRMZM2G316789 or GRMZM2G018037 or GRMZM2G316789 or GRMZM2G041694 or GRMZM2G316789 or sca1 or GRMZM2G316789 or gpm720 or GRMZM2G316789 or GRMZM2G043602 or GRMZM2G316789 or GRMZM2G128146 or GRMZM2G316789 or gl8 or GRMZM2G316789 or fdh1 or GRMZM2G316789 or adh2 or GRMZM2G316789 or GRMZM2G047800 or GRMZM2G316789 or GRMZM2G087323 or GRMZM2G316789 or GRMZM2G149272 or GRMZM2G316789 or GRMZM2G005107 or GRMZM2G316789 or GRMZM2G065171 or GRMZM2G316789 or GRMZM2G108338 or GRMZM2G316789 or GRMZM2G351023 or GRMZM2G316789 or GRMZM2G069523 or GRMZM2G316789 or GRMZM2G003692 or GRMZM2G316789 or GRMZM2G308463 or GRMZM2G316789 or GRMZM2G066840 or GRMZM2G316789 or GRMZM2G154007 or GRMZM2G316789 or GRMZM2G397055 or GRMZM2G316789 or GRMZM2G141799 or GRMZM2G316789 or ts2 or GRMZM2G316789 or GRMZM2G464885 or GRMZM2G316789 or GRMZM2G152981 or GRMZM2G316789 or GRMZM2G152975 or GRMZM2G316789 or GRMZM2G115442 or GRMZM2G316789 or adh1 or GRMZM2G316789 or GRMZM2G156739 or GRMZM2G374313 or GRMZM2G097981 or GRMZM2G374313 or GRMZM2G000586 or GRMZM2G374313 or GRMZM2G403313 or GRMZM2G374313 or GRMZM2G152258 or GRMZM2G374313 or GRMZM2G358051 or GRMZM2G374313 or GRMZM2G135277 or GRMZM2G374313 or GRMZM2G118183 or GRMZM2G374313 or GRMZM2G416110 or GRMZM2G374313 or GRMZM2G099696 or GRMZM2G374313 or GRMZM2G025243 or GRMZM2G374313 or GRMZM2G059361 or GRMZM2G374313 or GRMZM5G853065 or GRMZM2G374313 or GRMZM2G141256 or GRMZM2G374313 or GRMZM2G128577 or GRMZM2G374313 or GRMZM2G308351 or GRMZM2G374313 or GRMZM2G109743 or GRMZM2G374313 or GRMZM2G053958 or GRMZM2G374313 or GRMZM2G147191 or GRMZM2G374313 or GRMZM2G076981 or GRMZM2G374313 or GRMZM2G006119 or GRMZM2G374313 or GRMZM2G025885 or GRMZM2G374313 or GRMZM2G018037 or GRMZM2G374313 or GRMZM2G041694 or GRMZM2G374313 or sca1 or GRMZM2G374313 or gpm720 or GRMZM2G374313 or GRMZM2G043602 or GRMZM2G374313 or GRMZM2G128146 or GRMZM2G374313 or gl8 or GRMZM2G374313 or fdh1 or GRMZM2G374313 or adh2 or GRMZM2G374313 or GRMZM2G047800 or GRMZM2G374313 or GRMZM2G087323 or GRMZM2G374313 or GRMZM2G149272 or GRMZM2G374313 or GRMZM2G005107 or GRMZM2G374313 or GRMZM2G065171 or GRMZM2G374313 or GRMZM2G108338 or GRMZM2G374313 or GRMZM2G351023 or GRMZM2G374313 or GRMZM2G069523 or GRMZM2G374313 or GRMZM2G003692 or GRMZM2G374313 or GRMZM2G308463 or GRMZM2G374313 or GRMZM2G066840 or GRMZM2G374313 or GRMZM2G154007 or GRMZM2G374313 or GRMZM2G397055 or GRMZM2G374313 or GRMZM2G141799 or GRMZM2G374313 or ts2 or GRMZM2G374313 or GRMZM2G464885 or GRMZM2G374313 or GRMZM2G152981 or GRMZM2G374313 or GRMZM2G152975 or GRMZM2G374313 or GRMZM2G115442 or GRMZM2G374313 or adh1 or GRMZM2G374313 or GRMZM2G156739 or GRMZM2G097981 or GRMZM2G000586 or GRMZM2G097981 or GRMZM2G403313 or GRMZM2G097981 or GRMZM2G152258 or GRMZM2G097981 or GRMZM2G358051 or GRMZM2G097981 or GRMZM2G135277 or GRMZM2G097981 or GRMZM2G118183 or GRMZM2G097981 or GRMZM2G416110 or GRMZM2G097981 or GRMZM2G099696 or GRMZM2G097981 or GRMZM2G025243 or GRMZM2G097981 or GRMZM2G059361 or GRMZM2G097981 or GRMZM5G853065 or GRMZM2G097981 or GRMZM2G141256 or GRMZM2G097981 or GRMZM2G128577 or GRMZM2G097981 or GRMZM2G308351 or GRMZM2G097981 or GRMZM2G109743 or GRMZM2G097981 or GRMZM2G053958 or GRMZM2G097981 or GRMZM2G147191 or GRMZM2G097981 or GRMZM2G076981 or GRMZM2G097981 or GRMZM2G006119 or GRMZM2G097981 or GRMZM2G025885 or GRMZM2G097981 or GRMZM2G018037 or GRMZM2G097981 or GRMZM2G041694 or GRMZM2G097981 or sca1 or GRMZM2G097981 or gpm720 or GRMZM2G097981 or GRMZM2G043602 or GRMZM2G097981 or GRMZM2G128146 or GRMZM2G097981 or gl8 or GRMZM2G097981 or fdh1 or GRMZM2G097981 or adh2 or GRMZM2G097981 or GRMZM2G047800 or GRMZM2G097981 or GRMZM2G087323 or GRMZM2G097981 or GRMZM2G149272 or GRMZM2G097981 or GRMZM2G005107 or GRMZM2G097981 or GRMZM2G065171 or GRMZM2G097981 or GRMZM2G108338 or GRMZM2G097981 or GRMZM2G351023 or GRMZM2G097981 or GRMZM2G069523 or GRMZM2G097981 or GRMZM2G003692 or GRMZM2G097981 or GRMZM2G308463 or GRMZM2G097981 or GRMZM2G066840 or GRMZM2G097981 or GRMZM2G154007 or GRMZM2G097981 or GRMZM2G397055 or GRMZM2G097981 or GRMZM2G141799 or GRMZM2G097981 or ts2 or GRMZM2G097981 or GRMZM2G464885 or GRMZM2G097981 or GRMZM2G152981 or GRMZM2G097981 or GRMZM2G152975 or GRMZM2G097981 or GRMZM2G115442 or GRMZM2G097981 or adh1 or GRMZM2G097981 or GRMZM2G156739 or GRMZM2G000586 or GRMZM2G403313 or GRMZM2G000586 or GRMZM2G152258 or GRMZM2G000586 or GRMZM2G358051 or GRMZM2G000586 or GRMZM2G135277 or GRMZM2G000586 or GRMZM2G118183 or GRMZM2G000586 or GRMZM2G416110 or GRMZM2G000586 or GRMZM2G099696 or GRMZM2G000586 or GRMZM2G025243 or GRMZM2G000586 or GRMZM2G059361 or GRMZM2G000586 or GRMZM5G853065 or GRMZM2G000586 or GRMZM2G141256 or GRMZM2G000586 or GRMZM2G128577 or GRMZM2G000586 or GRMZM2G308351 or GRMZM2G000586 or GRMZM2G109743 or GRMZM2G000586 or GRMZM2G053958 or GRMZM2G000586 or GRMZM2G147191 or GRMZM2G000586 or GRMZM2G076981 or GRMZM2G000586 or GRMZM2G006119 or GRMZM2G000586 or GRMZM2G025885 or GRMZM2G000586 or GRMZM2G018037 or GRMZM2G000586 or GRMZM2G041694 or GRMZM2G000586 or sca1 or GRMZM2G000586 or gpm720 or GRMZM2G000586 or GRMZM2G043602 or GRMZM2G000586 or GRMZM2G128146 or GRMZM2G000586 or gl8 or GRMZM2G000586 or fdh1 or GRMZM2G000586 or adh2 or GRMZM2G000586 or GRMZM2G047800 or GRMZM2G000586 or GRMZM2G087323 or GRMZM2G000586 or GRMZM2G149272 or GRMZM2G000586 or GRMZM2G005107 or GRMZM2G000586 or GRMZM2G065171 or GRMZM2G000586 or GRMZM2G108338 or GRMZM2G000586 or GRMZM2G351023 or GRMZM2G000586 or GRMZM2G069523 or GRMZM2G000586 or GRMZM2G003692 or GRMZM2G000586 or GRMZM2G308463 or GRMZM2G000586 or GRMZM2G066840 or GRMZM2G000586 or GRMZM2G154007 or GRMZM2G000586 or GRMZM2G397055 or GRMZM2G000586 or GRMZM2G141799 or GRMZM2G000586 or ts2 or GRMZM2G000586 or GRMZM2G464885 or GRMZM2G000586 or GRMZM2G152981 or GRMZM2G000586 or GRMZM2G152975 or GRMZM2G000586 or GRMZM2G115442 or GRMZM2G000586 or adh1 or GRMZM2G000586 or GRMZM2G156739 or GRMZM2G403313 or GRMZM2G152258 or GRMZM2G403313 or GRMZM2G358051 or GRMZM2G403313 or GRMZM2G135277 or GRMZM2G403313 or GRMZM2G118183 or GRMZM2G403313 or GRMZM2G416110 or GRMZM2G403313 or GRMZM2G099696 or GRMZM2G403313 or GRMZM2G025243 or GRMZM2G403313 or GRMZM2G059361 or GRMZM2G403313 or GRMZM5G853065 or GRMZM2G403313 or GRMZM2G141256 or GRMZM2G403313 or GRMZM2G128577 or GRMZM2G403313 or GRMZM2G308351 or GRMZM2G403313 or GRMZM2G109743 or GRMZM2G403313 or GRMZM2G053958 or GRMZM2G403313 or GRMZM2G147191 or GRMZM2G403313 or GRMZM2G076981 or GRMZM2G403313 or GRMZM2G006119 or GRMZM2G403313 or GRMZM2G025885 or GRMZM2G403313 or GRMZM2G018037 or GRMZM2G403313 or GRMZM2G041694 or GRMZM2G403313 or sca1 or GRMZM2G403313 or gpm720 or GRMZM2G403313 or GRMZM2G043602 or GRMZM2G403313 or GRMZM2G128146 or GRMZM2G403313 or gl8 or GRMZM2G403313 or fdh1 or GRMZM2G403313 or adh2 or GRMZM2G403313 or GRMZM2G047800 or GRMZM2G403313 or GRMZM2G087323 or GRMZM2G403313 or GRMZM2G149272 or GRMZM2G403313 or GRMZM2G005107 or GRMZM2G403313 or GRMZM2G065171 or GRMZM2G403313 or GRMZM2G108338 or GRMZM2G403313 or GRMZM2G351023 or GRMZM2G403313 or GRMZM2G069523 or GRMZM2G403313 or GRMZM2G003692 or GRMZM2G403313 or GRMZM2G308463 or GRMZM2G403313 or GRMZM2G066840 or GRMZM2G403313 or GRMZM2G154007 or GRMZM2G403313 or GRMZM2G397055 or GRMZM2G403313 or GRMZM2G141799 or GRMZM2G403313 or ts2 or GRMZM2G403313 or GRMZM2G464885 or GRMZM2G403313 or GRMZM2G152981 or GRMZM2G403313 or GRMZM2G152975 or GRMZM2G403313 or GRMZM2G115442 or GRMZM2G403313 or adh1 or GRMZM2G403313 or GRMZM2G156739 or GRMZM2G152258 or GRMZM2G358051 or GRMZM2G152258 or GRMZM2G135277 or GRMZM2G152258 or GRMZM2G118183 or GRMZM2G152258 or GRMZM2G416110 or GRMZM2G152258 or GRMZM2G099696 or GRMZM2G152258 or GRMZM2G025243 or GRMZM2G152258 or GRMZM2G059361 or GRMZM2G152258 or GRMZM5G853065 or GRMZM2G152258 or GRMZM2G141256 or GRMZM2G152258 or GRMZM2G128577 or GRMZM2G152258 or GRMZM2G308351 or GRMZM2G152258 or GRMZM2G109743 or GRMZM2G152258 or GRMZM2G053958 or GRMZM2G152258 or GRMZM2G147191 or GRMZM2G152258 or GRMZM2G076981 or GRMZM2G152258 or GRMZM2G006119 or GRMZM2G152258 or GRMZM2G025885 or GRMZM2G152258 or GRMZM2G018037 or GRMZM2G152258 or GRMZM2G041694 or GRMZM2G152258 or sca1 or GRMZM2G152258 or gpm720 or GRMZM2G152258 or GRMZM2G043602 or GRMZM2G152258 or GRMZM2G128146 or GRMZM2G152258 or gl8 or GRMZM2G152258 or fdh1 or GRMZM2G152258 or adh2 or GRMZM2G152258 or GRMZM2G047800 or GRMZM2G152258 or GRMZM2G087323 or GRMZM2G152258 or GRMZM2G149272 or GRMZM2G152258 or GRMZM2G005107 or GRMZM2G152258 or GRMZM2G065171 or GRMZM2G152258 or GRMZM2G108338 or GRMZM2G152258 or GRMZM2G351023 or GRMZM2G152258 or GRMZM2G069523 or GRMZM2G152258 or GRMZM2G003692 or GRMZM2G152258 or GRMZM2G308463 or GRMZM2G152258 or GRMZM2G066840 or GRMZM2G152258 or GRMZM2G154007 or GRMZM2G152258 or GRMZM2G397055 or GRMZM2G152258 or GRMZM2G141799 or GRMZM2G152258 or ts2 or GRMZM2G152258 or GRMZM2G464885 or GRMZM2G152258 or GRMZM2G152981 or GRMZM2G152258 or GRMZM2G152975 or GRMZM2G152258 or GRMZM2G115442 or GRMZM2G152258 or adh1 or GRMZM2G152258 or GRMZM2G156739 or GRMZM2G358051 or GRMZM2G135277 or GRMZM2G358051 or GRMZM2G118183 or GRMZM2G358051 or GRMZM2G416110 or GRMZM2G358051 or GRMZM2G099696 or GRMZM2G358051 or GRMZM2G025243 or GRMZM2G358051 or GRMZM2G059361 or GRMZM2G358051 or GRMZM5G853065 or GRMZM2G358051 or GRMZM2G141256 or GRMZM2G358051 or GRMZM2G128577 or GRMZM2G358051 or GRMZM2G308351 or GRMZM2G358051 or GRMZM2G109743 or GRMZM2G358051 or GRMZM2G053958 or GRMZM2G358051 or GRMZM2G147191 or GRMZM2G358051 or GRMZM2G076981 or GRMZM2G358051 or GRMZM2G006119 or GRMZM2G358051 or GRMZM2G025885 or GRMZM2G358051 or GRMZM2G018037 or GRMZM2G358051 or GRMZM2G041694 or GRMZM2G358051 or sca1 or GRMZM2G358051 or gpm720 or GRMZM2G358051 or GRMZM2G043602 or GRMZM2G358051 or GRMZM2G128146 or GRMZM2G358051 or gl8 or GRMZM2G358051 or fdh1 or GRMZM2G358051 or adh2 or GRMZM2G358051 or GRMZM2G047800 or GRMZM2G358051 or GRMZM2G087323 or GRMZM2G358051 or GRMZM2G149272 or GRMZM2G358051 or GRMZM2G005107 or GRMZM2G358051 or GRMZM2G065171 or GRMZM2G358051 or GRMZM2G108338 or GRMZM2G358051 or GRMZM2G351023 or GRMZM2G358051 or GRMZM2G069523 or GRMZM2G358051 or GRMZM2G003692 or GRMZM2G358051 or GRMZM2G308463 or GRMZM2G358051 or GRMZM2G066840 or GRMZM2G358051 or GRMZM2G154007 or GRMZM2G358051 or GRMZM2G397055 or GRMZM2G358051 or GRMZM2G141799 or GRMZM2G358051 or ts2 or GRMZM2G358051 or GRMZM2G464885 or GRMZM2G358051 or GRMZM2G152981 or GRMZM2G358051 or GRMZM2G152975 or GRMZM2G358051 or GRMZM2G115442 or GRMZM2G358051 or adh1 or GRMZM2G358051 or GRMZM2G156739 or GRMZM2G135277 or GRMZM2G118183 or GRMZM2G135277 or GRMZM2G416110 or GRMZM2G135277 or GRMZM2G099696 or GRMZM2G135277 or GRMZM2G025243 or GRMZM2G135277 or GRMZM2G059361 or GRMZM2G135277 or GRMZM5G853065 or GRMZM2G135277 or GRMZM2G141256 or GRMZM2G135277 or GRMZM2G128577 or GRMZM2G135277 or GRMZM2G308351 or GRMZM2G135277 or GRMZM2G109743 or GRMZM2G135277 or GRMZM2G053958 or GRMZM2G135277 or GRMZM2G147191 or GRMZM2G135277 or GRMZM2G076981 or GRMZM2G135277 or GRMZM2G006119 or GRMZM2G135277 or GRMZM2G025885 or GRMZM2G135277 or GRMZM2G018037 or GRMZM2G135277 or GRMZM2G041694 or GRMZM2G135277 or sca1 or GRMZM2G135277 or gpm720 or GRMZM2G135277 or GRMZM2G043602 or GRMZM2G135277 or GRMZM2G128146 or GRMZM2G135277 or gl8 or GRMZM2G135277 or fdh1 or GRMZM2G135277 or adh2 or GRMZM2G135277 or GRMZM2G047800 or GRMZM2G135277 or GRMZM2G087323 or GRMZM2G135277 or GRMZM2G149272 or GRMZM2G135277 or GRMZM2G005107 or GRMZM2G135277 or GRMZM2G065171 or GRMZM2G135277 or GRMZM2G108338 or GRMZM2G135277 or GRMZM2G351023 or GRMZM2G135277 or GRMZM2G069523 or GRMZM2G135277 or GRMZM2G003692 or GRMZM2G135277 or GRMZM2G308463 or GRMZM2G135277 or GRMZM2G066840 or GRMZM2G135277 or GRMZM2G154007 or GRMZM2G135277 or GRMZM2G397055 or GRMZM2G135277 or GRMZM2G141799 or GRMZM2G135277 or ts2 or GRMZM2G135277 or GRMZM2G464885 or GRMZM2G135277 or GRMZM2G152981 or GRMZM2G135277 or GRMZM2G152975 or GRMZM2G135277 or GRMZM2G115442 or GRMZM2G135277 or adh1 or GRMZM2G135277 or GRMZM2G156739 or GRMZM2G118183 or GRMZM2G416110 or GRMZM2G118183 or GRMZM2G099696 or GRMZM2G118183 or GRMZM2G025243 or GRMZM2G118183 or GRMZM2G059361 or GRMZM2G118183 or GRMZM5G853065 or GRMZM2G118183 or GRMZM2G141256 or GRMZM2G118183 or GRMZM2G128577 or GRMZM2G118183 or GRMZM2G308351 or GRMZM2G118183 or GRMZM2G109743 or GRMZM2G118183 or GRMZM2G053958 or GRMZM2G118183 or GRMZM2G147191 or GRMZM2G118183 or GRMZM2G076981 or GRMZM2G118183 or GRMZM2G006119 or GRMZM2G118183 or GRMZM2G025885 or GRMZM2G118183 or GRMZM2G018037 or GRMZM2G118183 or GRMZM2G041694 or GRMZM2G118183 or sca1 or GRMZM2G118183 or gpm720 or GRMZM2G118183 or GRMZM2G043602 or GRMZM2G118183 or GRMZM2G128146 or GRMZM2G118183 or gl8 or GRMZM2G118183 or fdh1 or GRMZM2G118183 or adh2 or GRMZM2G118183 or GRMZM2G047800 or GRMZM2G118183 or GRMZM2G087323 or GRMZM2G118183 or GRMZM2G149272 or GRMZM2G118183 or GRMZM2G005107 or GRMZM2G118183 or GRMZM2G065171 or GRMZM2G118183 or GRMZM2G108338 or GRMZM2G118183 or GRMZM2G351023 or GRMZM2G118183 or GRMZM2G069523 or GRMZM2G118183 or GRMZM2G003692 or GRMZM2G118183 or GRMZM2G308463 or GRMZM2G118183 or GRMZM2G066840 or GRMZM2G118183 or GRMZM2G154007 or GRMZM2G118183 or GRMZM2G397055 or GRMZM2G118183 or GRMZM2G141799 or GRMZM2G118183 or ts2 or GRMZM2G118183 or GRMZM2G464885 or GRMZM2G118183 or GRMZM2G152981 or GRMZM2G118183 or GRMZM2G152975 or GRMZM2G118183 or GRMZM2G115442 or GRMZM2G118183 or adh1 or GRMZM2G118183 or GRMZM2G156739 or GRMZM2G416110 or GRMZM2G099696 or GRMZM2G416110 or GRMZM2G025243 or GRMZM2G416110 or GRMZM2G059361 or GRMZM2G416110 or GRMZM5G853065 or GRMZM2G416110 or GRMZM2G141256 or GRMZM2G416110 or GRMZM2G128577 or GRMZM2G416110 or GRMZM2G308351 or GRMZM2G416110 or GRMZM2G109743 or GRMZM2G416110 or GRMZM2G053958 or GRMZM2G416110 or GRMZM2G147191 or GRMZM2G416110 or GRMZM2G076981 or GRMZM2G416110 or GRMZM2G006119 or GRMZM2G416110 or GRMZM2G025885 or GRMZM2G416110 or GRMZM2G018037 or GRMZM2G416110 or GRMZM2G041694 or GRMZM2G416110 or sca1 or GRMZM2G416110 or gpm720 or GRMZM2G416110 or GRMZM2G043602 or GRMZM2G416110 or GRMZM2G128146 or GRMZM2G416110 or gl8 or GRMZM2G416110 or fdh1 or GRMZM2G416110 or adh2 or GRMZM2G416110 or GRMZM2G047800 or GRMZM2G416110 or GRMZM2G087323 or GRMZM2G416110 or GRMZM2G149272 or GRMZM2G416110 or GRMZM2G005107 or GRMZM2G416110 or GRMZM2G065171 or GRMZM2G416110 or GRMZM2G108338 or GRMZM2G416110 or GRMZM2G351023 or GRMZM2G416110 or GRMZM2G069523 or GRMZM2G416110 or GRMZM2G003692 or GRMZM2G416110 or GRMZM2G308463 or GRMZM2G416110 or GRMZM2G066840 or GRMZM2G416110 or GRMZM2G154007 or GRMZM2G416110 or GRMZM2G397055 or GRMZM2G416110 or GRMZM2G141799 or GRMZM2G416110 or ts2 or GRMZM2G416110 or GRMZM2G464885 or GRMZM2G416110 or GRMZM2G152981 or GRMZM2G416110 or GRMZM2G152975 or GRMZM2G416110 or GRMZM2G115442 or GRMZM2G416110 or adh1 or GRMZM2G416110 or GRMZM2G156739 or GRMZM2G099696 or GRMZM2G025243 or GRMZM2G099696 or GRMZM2G059361 or GRMZM2G099696 or GRMZM5G853065 or GRMZM2G099696 or GRMZM2G141256 or GRMZM2G099696 or GRMZM2G128577 or GRMZM2G099696 or GRMZM2G308351 or GRMZM2G099696 or GRMZM2G109743 or GRMZM2G099696 or GRMZM2G053958 or GRMZM2G099696 or GRMZM2G147191 or GRMZM2G099696 or GRMZM2G076981 or GRMZM2G099696 or GRMZM2G006119 or GRMZM2G099696 or GRMZM2G025885 or GRMZM2G099696 or GRMZM2G018037 or GRMZM2G099696 or GRMZM2G041694 or GRMZM2G099696 or sca1 or GRMZM2G099696 or gpm720 or GRMZM2G099696 or GRMZM2G043602 or GRMZM2G099696 or GRMZM2G128146 or GRMZM2G099696 or gl8 or GRMZM2G099696 or fdh1 or GRMZM2G099696 or adh2 or GRMZM2G099696 or GRMZM2G047800 or GRMZM2G099696 or GRMZM2G087323 or GRMZM2G099696 or GRMZM2G149272 or GRMZM2G099696 or GRMZM2G005107 or GRMZM2G099696 or GRMZM2G065171 or GRMZM2G099696 or GRMZM2G108338 or GRMZM2G099696 or GRMZM2G351023 or GRMZM2G099696 or GRMZM2G069523 or GRMZM2G099696 or GRMZM2G003692 or GRMZM2G099696 or GRMZM2G308463 or GRMZM2G099696 or GRMZM2G066840 or GRMZM2G099696 or GRMZM2G154007 or GRMZM2G099696 or GRMZM2G397055 or GRMZM2G099696 or GRMZM2G141799 or GRMZM2G099696 or ts2 or GRMZM2G099696 or GRMZM2G464885 or GRMZM2G099696 or GRMZM2G152981 or GRMZM2G099696 or GRMZM2G152975 or GRMZM2G099696 or GRMZM2G115442 or GRMZM2G099696 or adh1 or GRMZM2G099696 or GRMZM2G156739 or GRMZM2G025243 or GRMZM2G059361 or GRMZM2G025243 or GRMZM5G853065 or GRMZM2G025243 or GRMZM2G141256 or GRMZM2G025243 or GRMZM2G128577 or GRMZM2G025243 or GRMZM2G308351 or GRMZM2G025243 or GRMZM2G109743 or GRMZM2G025243 or GRMZM2G053958 or GRMZM2G025243 or GRMZM2G147191 or GRMZM2G025243 or GRMZM2G076981 or GRMZM2G025243 or GRMZM2G006119 or GRMZM2G025243 or GRMZM2G025885 or GRMZM2G025243 or GRMZM2G018037 or GRMZM2G025243 or GRMZM2G041694 or GRMZM2G025243 or sca1 or GRMZM2G025243 or gpm720 or GRMZM2G025243 or GRMZM2G043602 or GRMZM2G025243 or GRMZM2G128146 or GRMZM2G025243 or gl8 or GRMZM2G025243 or fdh1 or GRMZM2G025243 or adh2 or GRMZM2G025243 or GRMZM2G047800 or GRMZM2G025243 or GRMZM2G087323 or GRMZM2G025243 or GRMZM2G149272 or GRMZM2G025243 or GRMZM2G005107 or GRMZM2G025243 or GRMZM2G065171 or GRMZM2G025243 or GRMZM2G108338 or GRMZM2G025243 or GRMZM2G351023 or GRMZM2G025243 or GRMZM2G069523 or GRMZM2G025243 or GRMZM2G003692 or GRMZM2G025243 or GRMZM2G308463 or GRMZM2G025243 or GRMZM2G066840 or GRMZM2G025243 or GRMZM2G154007 or GRMZM2G025243 or GRMZM2G397055 or GRMZM2G025243 or GRMZM2G141799 or GRMZM2G025243 or ts2 or GRMZM2G025243 or GRMZM2G464885 or GRMZM2G025243 or GRMZM2G152981 or GRMZM2G025243 or GRMZM2G152975 or GRMZM2G025243 or GRMZM2G115442 or GRMZM2G025243 or adh1 or GRMZM2G025243 or GRMZM2G156739 or GRMZM2G059361 or GRMZM5G853065 or GRMZM2G059361 or GRMZM2G141256 or GRMZM2G059361 or GRMZM2G128577 or GRMZM2G059361 or GRMZM2G308351 or GRMZM2G059361 or GRMZM2G109743 or GRMZM2G059361 or GRMZM2G053958 or GRMZM2G059361 or GRMZM2G147191 or GRMZM2G059361 or GRMZM2G076981 or GRMZM2G059361 or GRMZM2G006119 or GRMZM2G059361 or GRMZM2G025885 or GRMZM2G059361 or GRMZM2G018037 or GRMZM2G059361 or GRMZM2G041694 or GRMZM2G059361 or sca1 or GRMZM2G059361 or gpm720 or GRMZM2G059361 or GRMZM2G043602 or GRMZM2G059361 or GRMZM2G128146 or GRMZM2G059361 or gl8 or GRMZM2G059361 or fdh1 or GRMZM2G059361 or adh2 or GRMZM2G059361 or GRMZM2G047800 or GRMZM2G059361 or GRMZM2G087323 or GRMZM2G059361 or GRMZM2G149272 or GRMZM2G059361 or GRMZM2G005107 or GRMZM2G059361 or GRMZM2G065171 or GRMZM2G059361 or GRMZM2G108338 or GRMZM2G059361 or GRMZM2G351023 or GRMZM2G059361 or GRMZM2G069523 or GRMZM2G059361 or GRMZM2G003692 or GRMZM2G059361 or GRMZM2G308463 or GRMZM2G059361 or GRMZM2G066840 or GRMZM2G059361 or GRMZM2G154007 or GRMZM2G059361 or GRMZM2G397055 or GRMZM2G059361 or GRMZM2G141799 or GRMZM2G059361 or ts2 or GRMZM2G059361 or GRMZM2G464885 or GRMZM2G059361 or GRMZM2G152981 or GRMZM2G059361 or GRMZM2G152975 or GRMZM2G059361 or GRMZM2G115442 or GRMZM2G059361 or adh1 or GRMZM2G059361 or GRMZM2G156739 or GRMZM5G853065 or GRMZM2G141256 or GRMZM5G853065 or GRMZM2G128577 or GRMZM5G853065 or GRMZM2G308351 or GRMZM5G853065 or GRMZM2G109743 or GRMZM5G853065 or GRMZM2G053958 or GRMZM5G853065 or GRMZM2G147191 or GRMZM5G853065 or GRMZM2G076981 or GRMZM5G853065 or GRMZM2G006119 or GRMZM5G853065 or GRMZM2G025885 or GRMZM5G853065 or GRMZM2G018037 or GRMZM5G853065 or GRMZM2G041694 or GRMZM5G853065 or sca1 or GRMZM5G853065 or gpm720 or GRMZM5G853065 or GRMZM2G043602 or GRMZM5G853065 or GRMZM2G128146 or GRMZM5G853065 or gl8 or GRMZM5G853065 or fdh1 or GRMZM5G853065 or adh2 or GRMZM5G853065 or GRMZM2G047800 or GRMZM5G853065 or GRMZM2G087323 or GRMZM5G853065 or GRMZM2G149272 or GRMZM5G853065 or GRMZM2G005107 or GRMZM5G853065 or GRMZM2G065171 or GRMZM5G853065 or GRMZM2G108338 or GRMZM5G853065 or GRMZM2G351023 or GRMZM5G853065 or GRMZM2G069523 or GRMZM5G853065 or GRMZM2G003692 or GRMZM5G853065 or GRMZM2G308463 or GRMZM5G853065 or GRMZM2G066840 or GRMZM5G853065 or GRMZM2G154007 or GRMZM5G853065 or GRMZM2G397055 or GRMZM5G853065 or GRMZM2G141799 or GRMZM5G853065 or ts2 or GRMZM5G853065 or GRMZM2G464885 or GRMZM5G853065 or GRMZM2G152981 or GRMZM5G853065 or GRMZM2G152975 or GRMZM5G853065 or GRMZM2G115442 or GRMZM5G853065 or adh1 or GRMZM5G853065 or GRMZM2G156739 or GRMZM2G141256 or GRMZM2G128577 or GRMZM2G141256 or GRMZM2G308351 or

(continued) GRMZM2G141256 or GRMZM2G109743 or GRMZM2G141256 or GRMZM2G053958 or GRMZM2G141256 or GRMZM2G147191 or GRMZM2G141256 or GRMZM2G076981 or GRMZM2G141256 or GRMZM2G006119 or GRMZM2G141256 or GRMZM2G025885 or GRMZM2G141256 or GRMZM2G018037 or GRMZM2G141256 or GRMZM2G041694 or GRMZM2G141256 or sca1 or GRMZM2G141256 or gpm720 or GRMZM2G141256 or GRMZM2G043602 or GRMZM2G141256 or GRMZM2G128146 or GRMZM2G141256 or gl8 or GRMZM2G141256 or fdh1 or GRMZM2G141256 or adh2 or GRMZM2G141256 or GRMZM2G047800 or GRMZM2G141256 or GRMZM2G087323 or GRMZM2G141256 or GRMZM2G149272 or GRMZM2G141256 or GRMZM2G005107 or GRMZM2G141256 or GRMZM2G065171 or GRMZM2G141256 or GRMZM2G108338 or GRMZM2G141256 or GRMZM2G351023 or GRMZM2G141256 or GRMZM2G069523 or GRMZM2G141256 or GRMZM2G003692 or GRMZM2G141256 or GRMZM2G308463 or GRMZM2G141256 or GRMZM2G066840 or GRMZM2G141256 or GRMZM2G154007 or GRMZM2G141256 or GRMZM2G397055 or GRMZM2G141256 or GRMZM2G141799 or GRMZM2G141256 or ts2 or GRMZM2G141256